ModelinRefCondition_pre8 (SystemsBioinformatics/cbmpy): Nitrogen metabolism
Organism: an organism or community that the file does not name
5 reactions.
The model file names no subsystems; reactions are grouped by the subsystem or pathway that their identifiers have in BiGG, VMH, KEGG or MetaCyc, so a group may be only a fragment of its pathway.

1. ferredoxin-nitrate reductase (NAR_syn), EC 1.7.7.2
   2 H+ + 2 Reduced ferredoxin + Nitrate => H2O + 2 Oxidized ferredoxin + Nitric acid  (cytosol)

2. Ferredoxin-Nitrite Reductase (NOR_syn), EC 1.7.7.1
   8 H+ + 6 Reduced ferredoxin + Nitric acid => 2 H2O + Ammonium + 6 Oxidized ferredoxin  (cytosol)

3. Cyanate aminohydrolase (CYNTAH), EC 4.2.1.104
   3 H+ + Bicarbonate + Cyanate => 2 CO2 + Ammonium  (cytosol)

4. L-glutamate_ferredoxin oxidoreductase (GLMS_syn), EC 1.4.7.1
   2 H+ + 2-Oxoglutarate + L-Glutamine + 2 Reduced ferredoxin => 2 L-Glutamate + 2 Oxidized ferredoxin  (cytosol)

5. glycine cleavage system, cytosol (GLYCL_2), EC 1.4.4.2, 1.8.1.4, 2.1.2.10
   NADH + CO2 + Ammonium + 5,10-Methylenetetrahydrofolate => NAD+ + 5,6,7,8-Tetrahydrofolate + Glycine  (cytosol)